# Phosphatidylcholine Biosynthesis PC(20:3(8Z,11Z,14Z)/22:5(7Z,10Z,13Z,16Z,19Z)) (SMP0070335, PW071351)

Organism: Mus musculus
Category: Metabolic
Propagated by homology from PW015575

## Steps
1. PS(20:3(8Z,11Z,14Z)/22:5(7Z,10Z,13Z,16Z,19Z)) => PE(20:3(8Z,11Z,14Z)/22:5(7Z,10Z,13Z,16Z,19Z)) + Carbon dioxide; enzyme: Phosphatidylserine decarboxylase proenzyme, mitochondrial (Pisd)
2. Transport: PE(20:3(8Z,11Z,14Z)/22:5(7Z,10Z,13Z,16Z,19Z)) [Endoplasmic Reticulum Membrane] => PE(20:3(8Z,11Z,14Z)/22:5(7Z,10Z,13Z,16Z,19Z)) [Mitochondrial membrane]
3. Transport: PE(20:3(8Z,11Z,14Z)/22:5(7Z,10Z,13Z,16Z,19Z)) [Mitochondrial Inner Membrane] => PE(20:3(8Z,11Z,14Z)/22:5(7Z,10Z,13Z,16Z,19Z)) [Mitochondrial membrane]
4. PE(20:3(8Z,11Z,14Z)/22:5(7Z,10Z,13Z,16Z,19Z)) + S-Adenosylmethionine => S-Adenosylhomocysteine + PE-NMe(20:3(8Z,11Z,14Z)/22:5(7Z,10Z,13Z,16Z,19Z)); enzyme: Phosphatidylethanolamine N-methyltransferase (Pemt)
5. PE-NMe(20:3(8Z,11Z,14Z)/22:5(7Z,10Z,13Z,16Z,19Z)) + S-Adenosylmethionine => S-Adenosylhomocysteine + PE-NMe2(20:3(8Z,11Z,14Z)/22:5(7Z,10Z,13Z,16Z,19Z)); enzyme: Phosphatidylethanolamine N-methyltransferase (Pemt); EC 2.1.1.71
6. PE-NMe2(20:3(8Z,11Z,14Z)/22:5(7Z,10Z,13Z,16Z,19Z)) + S-Adenosylmethionine => PC(20:3(8Z,11Z,14Z)/22:5(7Z,10Z,13Z,16Z,19Z)) + S-Adenosylhomocysteine; enzyme: Phosphatidylethanolamine N-methyltransferase (Pemt); EC 2.1.1.71
7. Transport: PC(20:3(8Z,11Z,14Z)/22:5(7Z,10Z,13Z,16Z,19Z)) [Endoplasmic Reticulum Membrane] => PC(20:3(8Z,11Z,14Z)/22:5(7Z,10Z,13Z,16Z,19Z)) [Mitochondrial membrane]
8. Ethanolamine + Adenosine triphosphate => Adenosine diphosphate + Hydrogen Ion + O-Phosphoethanolamine; enzyme: Choline kinase alpha (Chka); EC 2.7.1.82
9. Cytidine triphosphate + O-Phosphoethanolamine => CDP-Ethanolamine + Pyrophosphate; enzyme: Ethanolamine-phosphate cytidylyltransferase (Pcyt2); EC 2.7.7.14
10. CDP-Ethanolamine + DG(20:3(8Z,11Z,14Z)/22:5(7Z,10Z,13Z,16Z,19Z)/0:0) => Cytidine monophosphate + PE(20:3(8Z,11Z,14Z)/22:5(7Z,10Z,13Z,16Z,19Z)); enzyme: Choline/ethanolaminephosphotransferase 1 (Cept1)
11. Choline + Adenosine triphosphate => Adenosine diphosphate + Phosphorylcholine; enzyme: Choline kinase alpha (Chka)
12. Cytidine triphosphate + Phosphorylcholine => CDP-Choline + Pyrophosphate; enzyme: Choline-phosphate cytidylyltransferase A (Pcyt1a); EC 2.7.7.15
13. CDP-Choline + DG(20:3(8Z,11Z,14Z)/22:5(7Z,10Z,13Z,16Z,19Z)/0:0) => Cytidine monophosphate + PC(20:3(8Z,11Z,14Z)/22:5(7Z,10Z,13Z,16Z,19Z)) + Hydrogen Ion; enzyme: Choline/ethanolaminephosphotransferase 1 (Cept1)

## Proteins
Choline-phosphate cytidylyltransferase A (Pcyt1a, P49586); Ethanolamine-phosphate cytidylyltransferase (Pcyt2, Q922E4); Choline kinase alpha (Chka, O54804); Choline/ethanolaminephosphotransferase 1 (Cept1, Q8BGS7); Phosphatidylethanolamine N-methyltransferase (Pemt, Q61907); Phosphatidylserine decarboxylase proenzyme, mitochondrial (Pisd, Q8BSF4)

## Metabolites
Adenosine diphosphate; Adenosine triphosphate; CDP-Choline; CDP-Ethanolamine; Carbon dioxide; Choline; Cytidine monophosphate; Cytidine triphosphate; DG(20:3(8Z,11Z,14Z)/22:5(7Z,10Z,13Z,16Z,19Z)/0:0); Ethanolamine; Hydrogen Ion; O-Phosphoethanolamine; PC(20:3(8Z,11Z,14Z)/22:5(7Z,10Z,13Z,16Z,19Z)); PE(20:3(8Z,11Z,14Z)/22:5(7Z,10Z,13Z,16Z,19Z)); PE-NMe(20:3(8Z,11Z,14Z)/22:5(7Z,10Z,13Z,16Z,19Z)); PE-NMe2(20:3(8Z,11Z,14Z)/22:5(7Z,10Z,13Z,16Z,19Z)); PS(20:3(8Z,11Z,14Z)/22:5(7Z,10Z,13Z,16Z,19Z)); Phosphorylcholine; Pyrophosphate; S-Adenosylhomocysteine; S-Adenosylmethionine

## Description
Phosphatidylcholines (PC) are a class of phospholipids that incorporate a phosphocholine headgroup into a diacylglycerol backbone. They are the most abundant phospholipid in eukaryotic cell membranes and has both structural and signalling roles. In eukaryotes, there exist two phosphatidylcholine biosynthesis pathways: the Kennedy pathway and the methylation pathway. The Kennedy pathway begins with the direct phosphorylation of free choline into phosphocholine followed by conversion into CDP-choline and subsequently phosphatidylcholine. It is the major synthesis route in animals. The methylation pathway involves the 3 successive methylations of phosphatidylethanolamine to form phosphatidylcholine. The first reaction of the Kennedy pathway involves the cytosol-localized enzyme choline/ethanolamine kinase catalyzing the conversion of choline into phosphocholine. Second, choline-phosphate cytidylyltransferase, localized to the endoplasmic reticulum membrane, catalyzes the conversion of phosphocholine to CDP-choline. Last, choline/ethanolaminephosphotransferase catalyzes phosphatidylcholine biosynthesis from CDP-choline. It requires either magnesium or manganese ions as cofactors. A parallel Kennedy pathway forms phosphatidylethanolamine from ethanolamine - the only difference being a different enzyme, ethanolamine-phosphate cytidylyltransferase, catalyzing the second step. Phosphatidylethanolamine is also synthesized from phosphatidylserine in the mitochondrial membrane by phosphatidylserine decarboxylase. Phosphatidylethanolamine funnels into the methylation pathway in which phosphatidylethanolamine N-methyltransferase (PEMT) then catalyzes three sequential N-methylation steps to convert phosphatidylethanolamine to phosphatidylcholine. PEMT uses S-adenosyl-L-methionine as a methyl donor.